Glycolysis / Gluconeogenesis in Candidatus Kinetoplastibacterium galatii TCC219
Subsystem of Path2Models BMID000000142499, a genome-scale metabolic model of Candidatus Kinetoplastibacterium galatii TCC219. It holds 22 reactions and 20 genes.
The model assigns no subsystems; reactions are grouped by the KEGG pathway of their KEGG reaction, so a group may be only a fragment of its pathway. Arrows are two-way because the pipeline did not curate directions.

1. D-fructose-1,6-bisphosphate D-glyceraldehyde-3-phosphate-lyase (glycerone-phosphate-forming) (MNXR2184_i), EC 4.1.2.13
   D-fructofuranose 1,6-bisphosphate(4-) <-> D-glyceraldehyde 3-phosphate + glycerone phosphate  (intracellular)
   Genes: ST1E_0394

2. D-glyceraldehyde-3-phosphate:NAD+ oxidoreductase (phosphorylating) (MNXR2549_i), EC 1.2.1.12, 1.2.1.13, 1.2.1.59
   H(+) + NADH(2-) + 3-phosphonato-D-glyceroyl phosphate(4-) <-> D-glyceraldehyde 3-phosphate + NAD(+) + phosphate  (intracellular)
   Genes: ST1E_0391

3. D-glyceraldehyde-3-phosphate aldose-ketose-isomerase (MNXR5115_i), EC 5.3.1.1
   glycerone phosphate <-> D-glyceraldehyde 3-phosphate  (intracellular)
   Genes: ST1E_0888

4. D-glyceraldehyde-3-phosphate:NADP+ oxidoreductase (phosphorylating) (MNXR2550_i), EC 1.2.1.13, 1.2.1.59
   H(+) + 3-phosphonato-D-glyceroyl phosphate(4-) + NADPH <-> NADP(+) + D-glyceraldehyde 3-phosphate + phosphate  (intracellular)
   Genes: ST1E_0391

5. (S)-Lactate:NAD+ oxidoreductase (MNXR3215_i), EC 1.1.1.27
   H(+) + NADH(2-) + pyruvate <-> (S)-lactate + NAD(+)  (intracellular)
   Genes: ST1E_0102

6. enzyme N6-(dihydrolipoyl)lysine:NAD+ oxidoreductase (MNXR60456_i), EC 1.8.1.4
   H(+) + NADH(2-) + Enzyme N6-(lipoyl)lysine <-> dihydrolipoylprotein + NAD(+)  (intracellular)
   Genes: ST1E_0607 or ST1E_0785 or ST1E_0786 or ST1E_0787 or ST1E_0604 or ST1E_0606

7. acetyl-CoA:enzyme N6-(dihydrolipoyl)lysine S-acetyltransferase (MNXR15075_i), EC 2.3.1.12
   dihydrolipoylprotein + acetyl-CoA(4-) <-> CoA + [Dihydrolipoyllysine-residue acetyltransferase] S-acetyldihydrolipoyllysine  (intracellular)
   Genes: ST1E_0606 or ST1E_0604 or ST1E_0607 or ST1E_0785

8. R03270 (MNXR59470_i), EC 1.2.4.1
   H(+) + [Dihydrolipoyllysine-residue acetyltransferase] S-acetyldihydrolipoyllysine + Thiamine diphosphate <-> 2-Hydroxyethyl-ThPP + Enzyme N6-(lipoyl)lysine  (intracellular)
   Genes: ST1E_0604 or ST1E_0606 or ST1E_0607 or ST1E_0785

9. pyruvate:thiamin diphosphate acetaldehydetransferase (decarboxylating) (MNXR59103_i), EC 1.2.4.1, 2.2.1.6, 4.1.1.1
   H(+) + H(+) + pyruvate + Thiamine diphosphate <-> CO(2) + 2-Hydroxyethyl-ThPP  (intracellular)
   Genes: ST1E_0604 or ST1E_0893 or ST1E_0895 or ST1E_0606 or ST1E_0607 or ST1E_0785

10. pyruvate:ferredoxin 2-oxidoreductase (CoA-acetylating) (MNXR56605_i), EC 1.2.7.-, 1.2.7.1
   H(+) + CO(2) + reduced ferredoxin + acetyl-CoA(4-) <-> CoA + oxidized ferredoxin + pyruvate  (intracellular)
   Genes: ST1E_0604 or ST1E_0606 or ST1E_0607 or ST1E_0785

11. ATP:pyruvate 2-O-phosphotransferase (MNXR4545_i), EC 2.7.1.40
   pyruvate + ATP <-> H(+) + ADP + phosphoenolpyruvate  (intracellular)
   Genes: ST1E_0734 or ST1E_0649

12. 2-phospho-D-glycerate hydro-lyase (phosphoenolpyruvate-forming) (MNXR1898_i), EC 4.2.1.11
   H2O + phosphoenolpyruvate <-> 2-phospho-D-glycerate  (intracellular)
   Genes: ST1E_0792

13. 2-Phospho-D-glycerate 2,3-phosphomutase (MNXR4195_i), EC 5.4.2.1, 5.4.2.4
   3-phospho-D-glycerate <-> 2-phospho-D-glycerate  (intracellular)
   Genes: ST1E_0066

14. ATP:oxaloacetate carboxy-lyase (transphosphorylating;phosphoenolpyruvate-forming) (MNXR4383_i), EC 4.1.1.49
   CO(2) + ADP + phosphoenolpyruvate <-> ATP + oxaloacetate  (intracellular)
   Genes: ST1E_0323

15. GTP:oxaloacetate carboxy-lyase (adding GTP;phosphoenolpyruvate-forming) (MNXR55831_i), EC 4.1.1.32
   H(+) + oxaloacetate + GTP <-> CO(2) + GDP(2-) + phosphoenolpyruvate  (intracellular)
   Genes: ST1E_0323

16. ITP:oxaloacetate carboxy-lyase (adding ITP; phosphoenolpyruvate-forming) (MNXR57656_i), EC 4.1.1.32, 4.1.1.49
   H(+) + CO(2) + phosphoenolpyruvate + IDP <-> ITP(3-) + oxaloacetate  (intracellular)
   Genes: ST1E_0323

17. D-Fructose-1,6-bisphosphate 1-phosphohydrolase (MNXR39683_i), EC 3.1.3.11
   H2O + D-fructofuranose 1,6-bisphosphate(4-) <-> beta-D-fructofuranose 6-phosphate(2-) + phosphate  (intracellular)
   Genes: ST1E_0694

18. ATP:D-fructose-6-phosphate 1-phosphotransferase (MNXR39694_i), EC 2.7.1.11
   H(+) + D-fructofuranose 1,6-bisphosphate(4-) + ADP <-> ATP + beta-D-fructofuranose 6-phosphate(2-)  (intracellular)
   Genes: ST1E_0694

19. ADP:D-fructose-6-phosphate 1-phosphotransferase (MNXR39702_i), EC 2.7.1.146
   H(+) + AMP + D-fructofuranose 1,6-bisphosphate(4-) <-> ADP + beta-D-fructofuranose 6-phosphate(2-)  (intracellular)
   Genes: ST1E_0694

20. ATP:3-phospho-D-glycerate 1-phosphotransferase (MNXR4189_i), EC 2.7.2.3
   3-phosphonato-D-glyceroyl phosphate(4-) + ADP <-> 3-phospho-D-glycerate + ATP  (intracellular)
   Genes: ST1E_0392

21. Acetate:CoA ligase (AMP-forming) (MNXR453_i), EC 6.2.1.1
   diphosphate(3-) + AMP + acetyl-CoA(4-) <-> CoA + acetate + ATP  (intracellular)
   Genes: ST1E_0800

22. Acetate:CoA ligase (ADP-forming) (MNXR9724_i), EC 6.2.1.13
   CoA + acetate + ATP <-> acetyl-CoA(4-) + ADP + phosphate  (intracellular)
   Genes: ST1E_0800

Genes: ST1E_0394, ST1E_0604, ST1E_0893, ST1E_0895, ST1E_0606, ST1E_0607, ST1E_0785, ST1E_0102, ST1E_0792, ST1E_0066, ST1E_0391, ST1E_0888, ST1E_0694, ST1E_0786, ST1E_0787, ST1E_0392, ST1E_0800, ST1E_0734, ST1E_0649, ST1E_0323